One subsystem of 90245.4 (emmamglass/PATHGENN), a genome-scale metabolic model of Oligella urethralis: 8 reactions and 4 genes.
The model file names no subsystems; reactions are grouped by the subsystem or pathway that their identifiers have in BiGG, VMH, KEGG or MetaCyc, so a group may be only a fragment of its pathway.
The model names genes by KEGG entries, such as dia:Dtpsy_1592. These are probably homologs, not this organism's own genes.

reaction | equation | compartment | EC | gene rule | PMID
1,3,4,6-Tetrachloro-1,4-cyclohexadiene chlorohydrolase | 1,3,4,6-Tetrachloro-1,4-cyclohexadiene + H2O <-> H+ + Cl- + 2,4,5-Trichloro-2,5-cyclohexadiene-1-ol | cytosol | 3.8.1.5 | dia:Dtpsy_1592 | -
LINB2-RXN | 2,4,5-Trichloro-2,5-cyclohexadiene-1-ol + H2O <-> 2,5-Dichloro-2,5-cyclohexadiene-1,4-diol + H+ + Cl- | cytosol | 3.8.1.5 | dia:Dtpsy_1592 | -
beta-hexachlorocyclohexane halidohydrolase | beta-BHC + H2O <-> beta-2,3,4,5,6-Pentachlorocyclohexanol + H+ + Cl- | cytosol | 3.8.1.5 | dia:Dtpsy_1592 | -
beta-2,3,4,5,6-Pentachlorocyclohexanol halidohydrolase | H2O + beta-2,3,4,5,6-Pentachlorocyclohexanol <-> beta-2,3,5,6-Tetrachloro-1,4-cyclohexanediol + H+ + Cl- | cytosol | 3.8.1.5 | dia:Dtpsy_1592 | -
Chloroacetic acid halidohydrolase | Chloroacetic acid + H2O <-> H+ + Cl- + Glycolate | cytosol | 3.8.1.2, 3.8.1.3 | mhey:H2LOC_016615 | -
rxn03691 | H+ + 3-Chloro-cis,cis-muconate <-> Protoanemonin + CO2 + Cl- | cytosol | 5.5.1.1 | our:CEQ07_11070 | -
rxn02969 | 4-Chlorocatechol + O2 -> 3-Chloro-cis,cis-muconate + 2 H+ | cytosol | 1.13.11.1 | our:CEQ07_11075 | -
tetrachlorocatechol:oxygen 1,2-oxidoreductase | Tetrachloro-1,2-benzenediol + O2 -> Tetrachloro-cis,cis-muconate + H+ | cytosol | 1.13.11.1 | our:CEQ07_11075 | -

Subsystem: Chlorocyclohexane and chlorobenzene degradation